One subsystem of SRR9206348.asm1 (Gibbons-Lab/2021_microbiome_course_data), a genome-scale metabolic model of an organism or community that the file does not name: 17 reactions and 12 genes.
The model file names no subsystems; reactions are grouped by the subsystem or pathway that their identifiers have in BiGG, VMH, KEGG or MetaCyc, so a group may be only a fragment of its pathway.

1. AAAN
   Acetaldehyde + Acetyl-CoA + H+ + NADH ⇌ S-acetoin + CoA + NAD+  (cytosol)
   Genes: k141_24_46

2. Alcohol dehydrogenase (butanol) NADP depnedent, EC 1.1.1.-, 1.1.1.1, 1.1.1.188, 1.1.1.2, 1.1.1.21
   Butanol + NADP+ → Butanal + H+ + NADPH  (cytosol)
   Genes: k141_3_212

3. Butanol synthase, EC 1.1.1.-
   Butanal + H+ + NADH ⇌ 1-Butanol + NAD+  (cytosol)
   Genes: k141_3_212 or k141_43_54 or k141_48_117 or k141_48_237

4. Butanol synthase (NADPH), EC 1.1.1.-, 1.1.1.1, 1.1.1.188, 1.1.1.2, 1.1.1.21
   Butanal + H+ + NADPH → 1-Butanol + NADP+  (cytosol)
   Genes: k141_3_212 or k141_43_54

5. 3-HYDROXYBUTYRATE-DEHYDROGENASE-RXN, EC 1.1.1.30
   (R)-3-Hydroxybutanoate + NAD+ ⇌ Acetoacetate + H+ + NADH  (cytosol)
   Genes: k141_3_402 or k141_48_237

6. Butyrate kinase, EC 2.7.2.7
   ATP + Butyrate (n-C4:0) ⇌ ADP + Butanoyl phosphate  (cytosol)
   Genes: k141_16_59

7. Phosphate butyryltransferase, EC 2.3.1.19
   Butanoyl-CoA + Phosphate ⇌ Butanoyl phosphate + CoA  (cytosol)
   Genes: k141_16_60

8. HCO3 equilibration reaction, EC 4.2.1.1
   CO2 + H2O ⇌ H+ + Bicarbonate  (cytosol)
   Genes: k141_53_62 (can also be spontaneous)

9. SSAH
   2 H+ + NADH + Succinic semialdehyde ⇌ 4-hydroxybutyrate + NAD+  (cytosol)

10. A4HBCT
   Acetyl-CoA + 4-hydroxybutyrate → 4-Hydroxybutanoyl-CoA + Acetate + H+  (cytosol)
   Genes: k141_50_4

11. 4-hydroxybutanoyl-CoA dehydratase
   4-Hydroxybutanoyl-CoA → H2O + Vinylacetyl-CoA  (cytosol)

12. T2ECR
   Crotonoyl-CoA + H+ + NADPH → Butanoyl-CoA + NADP+  (cytosol)
   Genes: k141_48_154

13. BNOCA
   Butanoyl-CoA + H+ + NADPH → Butanal + CoA + NADP+  (cytosol)
   Genes: k141_3_212 or k141_43_54

14. Butyryl-coA reductase (NADH), EC 1.2.1.10, 1.2.1.57, 1.2.1.87
   Butanoyl-CoA + H+ + NADH → Butanal + CoA + NAD+  (cytosol)
   Genes: k141_3_212 or k141_43_54

15. ACTD_1
   Diacetyl + NADH + H+ → R Acetoin + NAD+  (cytosol)
   Genes: k141_21_57

16. Acetoin dehydrogenase
   R Acetoin + NADP+ → Diacetyl + H+ + NADPH  (cytosol)

17. SAOR
   Diacetyl + NADH + H+ → S-acetoin + NAD+  (cytosol)
   Genes: k141_21_57

Subsystem: Butanoate metabolism